A KEGG organism pathway
Organism: Lactiplantibacillus plantarum WCFS1 (Prokaryotes > Bacteria > Bacilli > Lactiplantibacillus)
Derived from the reference map by orthology, which does not show that the pathway is active here.

## Reaction sequence 1
(1) Acetyl-[acyl-carrier protein] + Malonyl-[acyl-carrier protein] => Acetoacetyl-[acp]. Acetyl-[acyl-carrier protein] + Malonyl-[acyl-carrier protein] <=> Acetoacetyl-[acp] + CO2 + Acyl-carrier protein (R04355, EC 2.3.1.179). Catalysed by 3-oxoacyl-[acyl-carrier-protein] synthase II: fabF (lp_1675).
(2) Acetoacetyl-[acp] => (3R)-3-Hydroxybutanoyl-[acyl-carrier protein]. (3R)-3-Hydroxybutanoyl-[acyl-carrier protein] + NADP+ <=> Acetoacetyl-[acp] + NADPH + H+ (R04533, EC 1.1.1.100). Catalysed by 3-oxoacyl-[acyl-carrier protein] reductase: lp_0159, fabG1 (lp_1674), fabG2 (lp_2764).
(3) (3R)-3-Hydroxybutanoyl-[acyl-carrier protein] => But-2-enoyl-[acyl-carrier protein]. (3R)-3-Hydroxybutanoyl-[acyl-carrier protein] <=> But-2-enoyl-[acyl-carrier protein] + H2O (R04428, EC 4.2.1.59). Catalysed by 3-hydroxyacyl-[acyl-carrier-protein] dehydratase: fabZ1 (lp_1670), fabZ2 (lp_1677).
(4) But-2-enoyl-[acyl-carrier protein] => Butyryl-[acp]. Butyryl-[acp] + NAD+ <=> But-2-enoyl-[acyl-carrier protein] + NADH + H+ (R04429, EC 1.3.1.9). Catalysed by enoyl-[acyl-carrier protein] reductase I: fabI (lp_1681); enoyl-[acyl-carrier protein] reductase II: lp_0912. Alternatively: Butyryl-[acp] + NADP+ <=> But-2-enoyl-[acyl-carrier protein] + NADPH + H+ (R04430, EC 1.3.1.10). Catalysed by enoyl-[acyl-carrier protein] reductase I: fabI.
(5) Butyryl-[acp] + Malonyl-[acyl-carrier protein] => 3-Oxohexanoyl-[acp]. Butyryl-[acp] + Malonyl-[acyl-carrier protein] <=> 3-Oxohexanoyl-[acp] + CO2 + Acyl-carrier protein (R04952, EC 2.3.1.179). Catalysed by 3-oxoacyl-[acyl-carrier-protein] synthase II: fabF.
(6) 3-Oxohexanoyl-[acp] => (3R)-3-Hydroxyhexanoyl-[acyl-carrier protein]. (3R)-3-Hydroxyhexanoyl-[acyl-carrier protein] + NADP+ <=> 3-Oxohexanoyl-[acp] + NADPH + H+ (R04953, EC 1.1.1.100). Catalysed by 3-oxoacyl-[acyl-carrier protein] reductase: lp_0159, fabG1, fabG2.
(7) (3R)-3-Hydroxyhexanoyl-[acyl-carrier protein] => trans-Hex-2-enoyl-[acp]. (3R)-3-Hydroxyhexanoyl-[acyl-carrier protein] <=> trans-Hex-2-enoyl-[acp] + H2O (R04954, EC 4.2.1.59). Catalysed by 3-hydroxyacyl-[acyl-carrier-protein] dehydratase: fabZ1, fabZ2.
(8) trans-Hex-2-enoyl-[acp] => Hexanoyl-[acp]. Hexanoyl-[acp] + NAD+ <=> trans-Hex-2-enoyl-[acp] + NADH + H+ (R04955, EC 1.3.1.9). Catalysed by enoyl-[acyl-carrier protein] reductase I: fabI; enoyl-[acyl-carrier protein] reductase II: lp_0912. Alternatively: Hexanoyl-[acp] + NADP+ <=> trans-Hex-2-enoyl-[acp] + NADPH + H+ (R04956, EC 1.3.1.10). Catalysed by enoyl-[acyl-carrier protein] reductase I: fabI.
(9) Hexanoyl-[acp] + Malonyl-[acyl-carrier protein] => 3-Oxooctanoyl-[acp]. Hexanoyl-[acp] + Malonyl-[acyl-carrier protein] <=> 3-Oxooctanoyl-[acp] + CO2 + Acyl-carrier protein (R04957, EC 2.3.1.179). Catalysed by 3-oxoacyl-[acyl-carrier-protein] synthase II: fabF.
(10) 3-Oxooctanoyl-[acp] => (3R)-3-Hydroxyoctanoyl-[acyl-carrier protein]. (3R)-3-Hydroxyoctanoyl-[acyl-carrier protein] + NADP+ <=> 3-Oxooctanoyl-[acp] + NADPH + H+ (R04536, EC 1.1.1.100). Catalysed by 3-oxoacyl-[acyl-carrier protein] reductase: lp_0159, fabG1, fabG2.
(11) (3R)-3-Hydroxyoctanoyl-[acyl-carrier protein] => trans-Oct-2-enoyl-[acp]. (3R)-3-Hydroxyoctanoyl-[acyl-carrier protein] <=> trans-Oct-2-enoyl-[acp] + H2O (R04537, EC 4.2.1.59). Catalysed by 3-hydroxyacyl-[acyl-carrier-protein] dehydratase: fabZ1, fabZ2.
(12) trans-Oct-2-enoyl-[acp] => Octanoyl-[acp]. Octanoyl-[acp] + NAD+ <=> trans-Oct-2-enoyl-[acp] + NADH + H+ (R04958, EC 1.3.1.9). Catalysed by enoyl-[acyl-carrier protein] reductase I: fabI; enoyl-[acyl-carrier protein] reductase II: lp_0912. Alternatively: Octanoyl-[acp] + NADP+ <=> trans-Oct-2-enoyl-[acp] + NADPH + H+ (R04959, EC 1.3.1.10). Catalysed by enoyl-[acyl-carrier protein] reductase I: fabI.
(13) Octanoyl-[acp] + Malonyl-[acyl-carrier protein] => 3-Oxodecanoyl-[acp]. Octanoyl-[acp] + Malonyl-[acyl-carrier protein] <=> 3-Oxodecanoyl-[acp] + CO2 + Acyl-carrier protein (R04960, EC 2.3.1.179). Catalysed by 3-oxoacyl-[acyl-carrier-protein] synthase II: fabF.
(14) 3-Oxodecanoyl-[acp] => (3R)-3-Hydroxydecanoyl-[acyl-carrier protein]. (3R)-3-Hydroxydecanoyl-[acyl-carrier protein] + NADP+ <=> 3-Oxodecanoyl-[acp] + NADPH (R04534, EC 1.1.1.100). Catalysed by 3-oxoacyl-[acyl-carrier protein] reductase: lp_0159, fabG1, fabG2.
(15) (3R)-3-Hydroxydecanoyl-[acyl-carrier protein] => trans-Dec-2-enoyl-[acp]. (3R)-3-Hydroxydecanoyl-[acyl-carrier protein] <=> trans-Dec-2-enoyl-[acp] + H2O (R04535, EC 4.2.1.59). Catalysed by 3-hydroxyacyl-[acyl-carrier-protein] dehydratase: fabZ1, fabZ2.
(16) trans-Dec-2-enoyl-[acp] => Decanoyl-[acp]. Decanoyl-[acp] + NAD+ <=> trans-Dec-2-enoyl-[acp] + NADH + H+ (R04961, EC 1.3.1.9). Catalysed by enoyl-[acyl-carrier protein] reductase I: fabI; enoyl-[acyl-carrier protein] reductase II: lp_0912. Alternatively: Decanoyl-[acp] + NADP+ <=> trans-Dec-2-enoyl-[acp] + NADPH + H+ (R04962, EC 1.3.1.10). Catalysed by enoyl-[acyl-carrier protein] reductase I: fabI.
(17) Decanoyl-[acp] + Malonyl-[acyl-carrier protein] => 3-Oxododecanoyl-[acp]. Decanoyl-[acp] + Malonyl-[acyl-carrier protein] <=> 3-Oxododecanoyl-[acp] + CO2 + Acyl-carrier protein (R04963, EC 2.3.1.179). Catalysed by 3-oxoacyl-[acyl-carrier-protein] synthase II: fabF.
(18) 3-Oxododecanoyl-[acp] => (3R)-3-Hydroxydodecanoyl-[acyl-carrier protein]. (3R)-3-Hydroxydodecanoyl-[acyl-carrier protein] + NADP+ <=> 3-Oxododecanoyl-[acp] + NADPH + H+ (R04964, EC 1.1.1.100). Catalysed by 3-oxoacyl-[acyl-carrier protein] reductase: lp_0159, fabG1, fabG2.
(19) (3R)-3-Hydroxydodecanoyl-[acyl-carrier protein] => trans-Dodec-2-enoyl-[acp]. (3R)-3-Hydroxydodecanoyl-[acyl-carrier protein] <=> trans-Dodec-2-enoyl-[acp] + H2O (R04965, EC 4.2.1.59). Catalysed by 3-hydroxyacyl-[acyl-carrier-protein] dehydratase: fabZ1, fabZ2.
(20) trans-Dodec-2-enoyl-[acp] => Dodecanoyl-[acyl-carrier protein]. Dodecanoyl-[acyl-carrier protein] + NAD+ <=> trans-Dodec-2-enoyl-[acp] + NADH + H+ (R04724, EC 1.3.1.9). Catalysed by enoyl-[acyl-carrier protein] reductase I: fabI; enoyl-[acyl-carrier protein] reductase II: lp_0912. Alternatively: Dodecanoyl-[acyl-carrier protein] + NADP+ <=> trans-Dodec-2-enoyl-[acp] + NADPH + H+ (R04725, EC 1.3.1.10). Catalysed by enoyl-[acyl-carrier protein] reductase I: fabI.
(21) Dodecanoyl-[acyl-carrier protein] + Malonyl-[acyl-carrier protein] => 3-Oxotetradecanoyl-[acp]. Dodecanoyl-[acyl-carrier protein] + Malonyl-[acyl-carrier protein] <=> 3-Oxotetradecanoyl-[acp] + CO2 + Acyl-carrier protein (R04726, EC 2.3.1.179). Catalysed by 3-oxoacyl-[acyl-carrier-protein] synthase II: fabF.
(22) 3-Oxotetradecanoyl-[acp] => (3R)-3-Hydroxytetradecanoyl-[acyl-carrier protein]. (3R)-3-Hydroxytetradecanoyl-[acyl-carrier protein] + NADP+ <=> 3-Oxotetradecanoyl-[acp] + NADPH + H+ (R04566, EC 1.1.1.100). Catalysed by 3-oxoacyl-[acyl-carrier protein] reductase: lp_0159, fabG1, fabG2.
(23) (3R)-3-Hydroxytetradecanoyl-[acyl-carrier protein] => trans-Tetradec-2-enoyl-[acp]. (3R)-3-Hydroxytetradecanoyl-[acyl-carrier protein] <=> trans-Tetradec-2-enoyl-[acp] + H2O (R04568, EC 4.2.1.59). Catalysed by 3-hydroxyacyl-[acyl-carrier-protein] dehydratase: fabZ1, fabZ2.
(24) trans-Tetradec-2-enoyl-[acp] => Tetradecanoyl-[acp]. Tetradecanoyl-[acp] + NAD+ <=> trans-Tetradec-2-enoyl-[acp] + NADH + H+ (R04966, EC 1.3.1.9). Catalysed by enoyl-[acyl-carrier protein] reductase I: fabI; enoyl-[acyl-carrier protein] reductase II: lp_0912. Alternatively: Tetradecanoyl-[acp] + NADP+ <=> trans-Tetradec-2-enoyl-[acp] + NADPH + H+ (R04967, EC 1.3.1.10). Catalysed by enoyl-[acyl-carrier protein] reductase I: fabI.
(25) Tetradecanoyl-[acp] + Malonyl-[acyl-carrier protein] => 3-Oxohexadecanoyl-[acp]. Tetradecanoyl-[acp] + Malonyl-[acyl-carrier protein] <=> 3-Oxohexadecanoyl-[acp] + CO2 + Acyl-carrier protein (R04968, EC 2.3.1.179). Catalysed by 3-oxoacyl-[acyl-carrier-protein] synthase II: fabF.
(26) 3-Oxohexadecanoyl-[acp] => (3R)-3-Hydroxypalmitoyl-[acyl-carrier protein]. (3R)-3-Hydroxypalmitoyl-[acyl-carrier protein] + NADP+ <=> 3-Oxohexadecanoyl-[acp] + NADPH + H+ (R04543, EC 1.1.1.100). Catalysed by 3-oxoacyl-[acyl-carrier protein] reductase: lp_0159, fabG1, fabG2.
(27) (3R)-3-Hydroxypalmitoyl-[acyl-carrier protein] => trans-Hexadec-2-enoyl-[acp]. (3R)-3-Hydroxypalmitoyl-[acyl-carrier protein] <=> trans-Hexadec-2-enoyl-[acp] + H2O (R04544, EC 4.2.1.59). Catalysed by 3-hydroxyacyl-[acyl-carrier-protein] dehydratase: fabZ1, fabZ2.
(28) trans-Hexadec-2-enoyl-[acp] => Hexadecanoyl-[acp]. Hexadecanoyl-[acp] + NAD+ <=> trans-Hexadec-2-enoyl-[acp] + NADH + H+ (R04969, EC 1.3.1.9). Catalysed by enoyl-[acyl-carrier protein] reductase I: fabI; enoyl-[acyl-carrier protein] reductase II: lp_0912. Alternatively: Hexadecanoyl-[acp] + NADP+ <=> trans-Hexadec-2-enoyl-[acp] + NADPH + H+ (R04970, EC 1.3.1.10). Catalysed by enoyl-[acyl-carrier protein] reductase I: fabI.

## Reaction sequence 2 (genes listed for only part of it)
(1) Acetyl-CoA => Malonyl-CoA. ATP + Acetyl-CoA + HCO3- <=> ADP + Orthophosphate + Malonyl-CoA (R00742, EC 6.4.1.2). Catalysed by acetyl-CoA carboxylase, biotin carboxylase subunit: accC1 (lp_0590), accC2 (lp_1678); acetyl-CoA carboxylase carboxyl transferase subunit alpha: accA1 (lp_0592), accA2 (lp_1680); acetyl-CoA carboxylase carboxyl transferase subunit beta: accD1 (lp_0591), accD2 (lp_1679); acetyl-CoA carboxylase biotin carboxyl carrier protein: accB3 (lp_0362), accB1 (lp_0589), accB2 (lp_1676).
(2) Malonyl-CoA => Malonyl-[acyl-carrier protein]. Malonyl-CoA + Acyl-carrier protein <=> CoA + Malonyl-[acyl-carrier protein] (R01626, EC 2.3.1.39). Catalysed by [acyl-carrier-protein] S-malonyltransferase: fabD (lp_1673).
(3) From the substrate of step 1: Acetyl-CoA => Acetyl-[acyl-carrier protein]. Reaction R01624. No gene is listed for this step.
(4) Acetyl-[acyl-carrier protein] + Malonyl-[acyl-carrier protein] => Acetoacetyl-[acp]. Reaction R04355 (fabF), as in step 1 of reaction sequence 1.
* Alternative to steps 3-4: Acetyl-CoA + Malonyl-[acyl-carrier protein] => Acetoacetyl-[acp]. Acetyl-CoA + Malonyl-[acyl-carrier protein] <=> Acetoacetyl-[acp] + CoA + CO2 (R10707, EC 2.3.1.180). Catalysed by 3-oxoacyl-[acyl-carrier-protein] synthase III: fabH1 (lp_0588), fabH2 (lp_1671).

## Further reactions
* Hexadecanoyl-[acp] => 3-Oxostearoyl-[acp]. Hexadecanoyl-[acp] + Malonyl-[acyl-carrier protein] <=> 3-Oxostearoyl-[acp] + Acyl-carrier protein + CO2 (R07762, EC 2.3.1.179). Catalysed by 3-oxoacyl-[acyl-carrier-protein] synthase II: fabF.
* 3-Oxostearoyl-[acp] => (3R)-3-Hydroxyoctadecanoyl-[acyl-carrier protein]. 3-Oxostearoyl-[acp] + NADPH + H+ <=> (3R)-3-Hydroxyoctadecanoyl-[acyl-carrier protein] + NADP+ (R07763, EC 1.1.1.100). Catalysed by 3-oxoacyl-[acyl-carrier protein] reductase: lp_0159, fabG1, fabG2.
* (3R)-3-Hydroxyoctadecanoyl-[acyl-carrier protein] => (2E)-Octadecenoyl-[acp]. (3R)-3-Hydroxyoctadecanoyl-[acyl-carrier protein] <=> (2E)-Octadecenoyl-[acp] + H2O (R07764, EC 2.3.1.-, 4.2.1.-). Catalysed by 3-hydroxyacyl-[acyl-carrier-protein] dehydratase: fabZ1, fabZ2.
* (2E)-Octadecenoyl-[acp] => Octadecanoyl-[acyl-carrier protein]. (2E)-Octadecenoyl-[acp] + NADH + H+ <=> Octadecanoyl-[acyl-carrier protein] + NAD+ (R07765, EC 1.3.1.9). Catalysed by enoyl-[acyl-carrier protein] reductase I: fabI; enoyl-[acyl-carrier protein] reductase II: lp_0912.

The pathway described above: Fatty acid metabolism - Lactiplantibacillus plantarum WCFS1
KEGG pathway lpl01212
Class: Pathway map

## Modules complete in this genome
* Fatty acid biosynthesis, initiation (M00082)
* Fatty acid biosynthesis, elongation (M00083)
